59561.26 (emmamglass/ProbioticsAndWomensHealth): Pyruvate metabolism
Organism: Trueperella bernardiae
8 reactions and 10 genes.
The model file names no subsystems; reactions are grouped by the subsystem or pathway that their identifiers have in BiGG, VMH, KEGG or MetaCyc, so a group may be only a fragment of its pathway.
Gene identifiers with a prefix, such as tos:Theos_1269, appear to be sequence matches in KEGG and can belong to other species.

1. ATP:acetate adenylyltransferase (rxn32413_c), EC 6.2.1.1
   ATP + Acetate => Acetyl adenylate + PPi  (cytosol)
   Genes: tos:Theos_1269

2. Acetyl Adenylate:Coa Acetyltransferase (rxn33484_c), EC 6.2.1.1
   CoA + Acetyl adenylate <=> AMP + Acetyl-CoA + H+  (cytosol)
   Genes: tos:Theos_1269

3. Pyruvate Formate Lyase (rxn34258_c), EC 2.3.1.54
   CoA + Pyruvate <=> Acetyl-CoA + Formate  (cytosol)
   Genes: tpy:CQ11_02460 or tpy:CQ11_02455

4. Glyoxalase Ii (rxn33079_c), EC 3.1.2.6
   (R)-S-Lactoylglutathione + H2O <=> GSH + D-Lactate + H+  (cytosol)
   Genes: tpyo:X956_05925 or tpy:CQ11_04180 or salk:FBQ74_06625

5. D-Lactate Dehydrogenase (rxn34235_c), EC 1.1.1.28
   NAD + D-Lactate <=> NADH + Pyruvate + H+  (cytosol)
   Genes: ghl:GM160_02610

6. NTP:pyruvate O2-phosphotransferase (rxn01667_c), EC 2.7.1.40
   NTP + Pyruvate <=> NDP + Phosphoenolpyruvate + H+  (cytosol)
   Genes: tpy:CQ11_00325

7. 'malic' enzyme (rxn37872_c), EC 1.1.1.38, 1.1.1.39
   NAD + L-Malate <=> NADH + CO2 + Pyruvate  (cytosol)
   Genes: tpyo:X956_07570

8. Ppdk (rxn20655_c), EC 2.7.9.1
   ATP + Phosphate + Pyruvate => PPi + AMP + Phosphoenolpyruvate + 2 H+  (cytosol)
   Genes: tpyo:X956_08675

Genes: tos:Theos_1269, tpyo:X956_05925, tpy:CQ11_04180, salk:FBQ74_06625, tpy:CQ11_00325, tpyo:X956_07570, tpy:CQ11_02460, tpy:CQ11_02455, tpyo:X956_08675, ghl:GM160_02610